AGORA2 Streptococcus agalactiae MRI Z1 202: Pentose and glucuronate interconversions
Organism: Streptococcus agalactiae MRI Z1 202
18 reactions and 23 genes.

1. D-Arabinonate hydro-lyase (ABNTHL)
   D-Arabinonate ⇌ 2-Dehydro-3-deoxy-D-xylonate + H2O  (cytosol)
   Genes: WP_001270883.1

2. L-arabinitol:NADP oxidoreductase (ABTOXy), EC 1.1.1.21
   L-arabinitol + NADP+ ⇌ L-arabinose + H+ + NADPH  (cytosol)
   Genes: SAG0115_RS0109805

3. L-arabinose isomerase (ARAI), EC 5.3.1.4
   L-arabinose ⇌ L-Ribulose  (cytosol)
   Genes: WP_001294263.1 or SAG0115_RS0108835 or SAG0115_RS0109005

4. 2-deoxy-D-gluconate 3-dehydrogenase (DOGDH)
   2-Deoxy-D-gluconate + NAD+ ⇌ 3-Dehydro-2-deoxy-D-gluconate + H+ + NADH  (cytosol)
   Genes: SAG0115_RS0106750

5. D-Gluconate:NAD+ 5-oxidoreductase (GLCNOR)
   D-gluconate + NAD+ ⇌ 5-Dehydro-D-gluconate + H+ + NADH  (cytosol)
   Genes: WP_000139169.1

6. ATP:D-galacturonate 1-phosphotransferase (GLRNTPT)
   ATP + D-Galacturonate ⇌ ADP + D-Galacturonate 1-phosphate  (cytosol)
   Genes: udk [WP_001227823.1]

7. glucuronate isomerase (D-glucuronate) (GUI1), EC 5.3.1.12
   D-glucuronate ⇌ D-Fructuronate  (cytosol)
   Genes: SAG0115_RS0101940 or WP_000143787.1

8. Mannonate oxidoreductase (MANAO), EC 1.1.1.57
   D-Mannonate + NAD+ ⇌ D-Fructuronate + H+ + NADH  (cytosol)
   Genes: SAG0115_RS0101950

9. glucuronate isomerase (D-galacturonate) (GUI2), EC 5.3.1.12
   D-Galacturonate ⇌ D-Tagaturonate  (cytosol)
   Genes: SAG0115_RS0101940 or WP_000143787.1

10. D-mannonate hydrolyase (MNNH), EC 4.2.1.8
   D-Mannonate → 2-Dehydro-3-deoxy-D-gluconate + H2O  (cytosol)
   Genes: SAG0115_RS0101945 or WP_000426044.1

11. 2-dehydro-3-deoxygluconokinase (DDGLK), EC 2.7.1.178, 2.7.1.45
   2-Dehydro-3-deoxy-D-gluconate + ATP → 2-Dehydro-3-deoxy-D-gluconate 6-phosphate + ADP + H+  (cytosol)
   Genes: (SAG0115_RS0101920 or SAG0115_RS0106760) or SAG0115_RS0102620

12. 2-deoxy-D-gluconate 3-dehydrogenase (DGC3D2)
   2-Dehydro-3-deoxy-D-gluconate + NAD+ ⇌ 2,5-Diketo-3-deoxy-D-gluconate + H+ + NADH  (cytosol)
   Genes: SAG0115_RS0106750

13. L-ribulose-5-phosphate 3-epimerase (RB5PE), EC 5.1.3.22, 5.-.-.-
   L-Ribulose 5-phosphate ⇌ L-Xylulose 5-phosphate  (cytosol)
   Genes: 1154839.3.1240_38.peg

14. L-ribulose-phosphate 4-epimerase (RBP4E), EC 5.1.3.4
   L-Ribulose 5-phosphate ⇌ D-xylulose 5-phosphate(2-)  (cytosol)
   Genes: SAG0115_RS0106545 or WP_001129982.1

15. Rhamnulose-1-phosphate aldolase (xylulose-1-phosphate) (RMPA2), EC 4.1.2.19
   L-Xylulose 1-phosphate → Dihydroxyacetone phosphate + glycolaldehyde  (cytosol)
   Genes: SAG0115_RS0106490

16. UDP galactose:undecaprenyl-phosphate galactose phosphotransferase (UCPGPT)
   Undecaprenyl phosphate + UDP-D-galactose(2-) ⇌ alpha-D-Galactosyl-diphosphoundecaprenol + UMP  (cytosol)
   Genes: SAG0115_RS0104480

17. UDP-glucose 4,6-hydro-lyase (UDP-4-dehydro-6-deoxy-D-glucose-forming) (UDPG46HL)
   UDPglucose ⇌ H2O + UDP-4-dehydro-6-deoxy-D-glucose  (cytosol)
   Genes: WP_000426044.1 or SAG0115_RS0101945

18. xylose isomerase (XYLI1), EC 5.3.1.5
   aldehydo-D-xylose ⇌ D-xylulose  (cytosol)
   Genes: QOR44_RS02235 [WP_000148892.1] or SAG0115_RS0101035

Genes: WP_001270883.1, SAG0115_RS0109805, WP_001294263.1, SAG0115_RS0108835, SAG0115_RS0109005, SAG0115_RS0101920, SAG0115_RS0106760, SAG0115_RS0102620, SAG0115_RS0106750, WP_000139169.1, udk, SAG0115_RS0101940, WP_000143787.1, SAG0115_RS0101950, SAG0115_RS0101945, WP_000426044.1, 1154839.3.1240_38.peg, SAG0115_RS0106545, WP_001129982.1, SAG0115_RS0106490, SAG0115_RS0104480, QOR44_RS02235, SAG0115_RS0101035